# Cardiolipin Biosynthesis CL(a-13:0/14:0/15:0/25:0) (SMP0675050)

Organism: Rattus norvegicus
Category: Metabolite Pathway / Metabolic
Propagated by homology from SMP0230548

## Summary
Cardiolipin (CL) is an important component of the inner mitochondrial membrane where it constitutes about 20% of the total lipid composition. It is essential for the optimal function of numerous enzymes that are involved in mitochondrial energy metabolism (Wikipedia). Cardiolipin biosynthesis occurs mainly in the mitochondria, but there also exists an alternative synthesis route for CDP-diacylglycerol that takes place in the endoplasmic reticulum. This second route may supplement this pathway. All membrane-localized enzymes are coloured dark green in the image. First, dihydroxyacetone phosphate (or glycerone phosphate) from glycolysis is used by the cytosolic enzyme glycerol-3-phosphate dehydrogenase [NAD(+)] to synthesize sn-glycerol 3-phosphate. Second, the mitochondrial outer membrane enzyme glycerol-3-phosphate acyltransferase esterifies an acyl-group to the sn-1 position of sn-glycerol 3-phosphate to form 1-acyl-sn-glycerol 3-phosphate (lysophosphatidic acid or LPA). Third, the enzyme 1-acyl-sn-glycerol-3-phosphate acyltransferase converts LPA into phosphatidic acid (PA or 1,2-diacyl-sn-glycerol 3-phosphate) by esterifying an acyl-group to the sn-2 position of the glycerol backbone. PA is then transferred to the inner mitochondrial membrane to continue cardiolipin synthesis. Fourth, magnesium-dependent phosphatidate cytidylyltransferase catalyzes the conversion of PA into CDP-diacylglycerol. Fifth, CDP-diacylglycerol--glycerol-3-phosphate 3-phosphatidyltransferase synthesizes phosphatidylglycerophosphate (PGP). Sixth, phosphatidylglycerophosphatase and protein-tyrosine phosphatase dephosphorylates PGP to form phosphatidylglycerol (PG). Last, cardiolipin synthase catalyzes the synthesis of cardiolipin by transferring a phosphatidyl group from a second CDP-diacylglycerol to PG. It requires a divalent metal cation cofactor.

## References
PMID 15057822, PMID 22673903, PMID 15489334, PMID 15632090